The Consensus Genome-Scale Metabolic Model of Yeast (cumbof/muODE): Transport [erm, er]
Organism: Saccharomyces cerevisiae S288C
5 reactions and 1 gene.

1. lignoceric acid transport, ER membrane-ER
   lignoceric acid [endoplasmic reticulum membrane] <=> lignoceric acid [endoplasmic reticulum]
   MetaNetX MNXR128298

2. cerotic acid transport, ER membrane-ER
   cerotic acid [endoplasmic reticulum membrane] <=> cerotic acid [endoplasmic reticulum]
   MetaNetX MNXR136128

3. ergosterol transport, ER-ER membrane
   ergosterol [endoplasmic reticulum] <=> ergosterol [endoplasmic reticulum membrane]
   MetaNetX MNXR97950

4. phosphate transport, ER-ER membrane
   phosphate [endoplasmic reticulum] => phosphate [endoplasmic reticulum membrane]
   MetaNetX MNXR102871

5. Probable ATP-dependent permease
   cholesterol [endoplasmic reticulum] <=> cholesterol [endoplasmic reticulum membrane]
   Genes: ADP1 [YCR011C]
   Note: added after new annotation (PR #142)